One subsystem of GCA_900200035.1 (dienerlab/2026_strain_course), a genome-scale metabolic model of an organism or community that the file does not name: 5 reactions and 5 genes.

1. N-Acetyl-D-glucosamine-6-phosphate amidohydrolase, EC 3.5.1.25
   H2O + N-Acetyl-D-glucosamine 6-phosphate → Acetate + D-Glucosamine phosphate  (cytosol)
   Genes: FZTC01000015_1_620

2. N-Acetyl-D-galactosamine 6-phosphate amidohydrolase, EC 3.5.1.25
   H2O + N-Acetyl-D-galactosamine 6-phosphate ⇌ Acetate + D-Galactosamine 6-phosphate  (cytosol)
   Genes: FZTC01000015_1_620

3. rxn11877, EC 5.3.1.-
   H2O + D-Galactosamine 6-phosphate → H+ + NH3 + D-Tagatose 6-phosphate  (cytosol)
   Genes: FZTC01000015_1_620

4. ATP:D-tagatose-6-phosphate 1-phosphotransferase, EC 2.7.1.11
   ATP + D-Tagatose 6-phosphate → H+ + ADP + D-Tagatose 1,6-biphosphate  (cytosol)
   Genes: FZTC01000006_1_61 or FZTC01000019_1_772

5. D-tagatose 1,6-bisphosphate D-glyceraldehyde-3-phosphate-lyase (glycerone-phosphate-forming), EC 4.1.2.40
   D-Tagatose 1,6-biphosphate ⇌ Glycerone-phosphate + Glyceraldehyde3-phosphate  (cytosol)
   Genes: FZTC01000045_1_13 and FZTC01000045_1_9

Genes: FZTC01000045_1_13, FZTC01000045_1_9, FZTC01000015_1_620, FZTC01000006_1_61, FZTC01000019_1_772

Subsystem: D-galactosamine and N-acetyl-D-galactosamine degradation